One subsystem of AGORA2 Alistipes nov ERR2221392, a genome-scale metabolic model of Alistipes nov ERR2221392, version 2.01: 4 reactions and 4 genes.

- L-histidine -> Ammonium + Urocanate in the cytosol. Histidase (EC 4.3.1.3), encoded by ERR2221392.contigs.RAST.CDS.2034. MetaNetX MNXR83116.
- Water + Urocanate -> 4-Imidazolone-5-propanoate in the cytosol. Urocanase (EC 4.2.1.49), encoded by ERR2221392.contigs.RAST.CDS.2033. KEGG R02914; MetaNetX MNXR105150.
- 4-Imidazolone-5-propanoate + Water -> N-Formimidoyl-L-glutamate + proton in the cytosol. Imidazolonepropionase (EC 3.5.2.7), encoded by ERR2221392.contigs.RAST.CDS.2035. Rhea 23663; KEGG R02288; MetaNetX MNXR100896.
- Water + Indole-3-acetamide -> indole-3-acetate + Ammonium in the cytosol. iad[c] amidohydrolase (EC 3.5.1.4), encoded by ERR2221392.contigs.RAST.CDS.1040. MetaNetX MNXR81679.

Genes: ERR2221392.contigs.RAST.CDS.2034, ERR2221392.contigs.RAST.CDS.1040, ERR2221392.contigs.RAST.CDS.2035, ERR2221392.contigs.RAST.CDS.2033

Subsystem: Histidine metabolism